# beta-Alanine metabolism - Corynebacterium sp. sy039
KEGG pathway cory00410
Organism: Corynebacterium sp. sy039 (Prokaryotes > Bacteria > Actinomycetota > Corynebacterium)
Derived from the reference map by orthology, which does not show that the pathway is active here.
Class: Metabolism > Metabolism of other amino acids

## Reactions
* Propenoyl-CoA <=> 3-Hydroxypropionyl-CoA. 3-Hydroxypropionyl-CoA <=> Propenoyl-CoA + H2O (R03045, EC 4.2.1.17). Catalysed by enoyl-CoA hydratase: FQV43_00225.
* 3-Oxopropanoate => Acetyl-CoA. 3-Oxopropanoate + CoA + NAD+ <=> Acetyl-CoA + CO2 + NADH + H+ (R00705, EC 1.2.1.18, 1.2.1.27). Catalysed by malonate-semialdehyde dehydrogenase (acetylating) / methylmalonate-semialdehyde dehydrogenase: FQV43_00230.
* 3-Oxopropanoate => Acetyl-CoA. 3-Oxopropanoate + CoA + NADP+ <=> Acetyl-CoA + CO2 + NADPH + H+ (R00706, EC 1.2.1.18). Catalysed by malonate-semialdehyde dehydrogenase (acetylating) / methylmalonate-semialdehyde dehydrogenase: FQV43_00230.
* beta-Alanine <=> 3-Oxopropanoate. beta-Alanine + 2-Oxoglutarate <=> 3-Oxopropanoate + L-Glutamate (R00908, EC 2.6.1.19). Catalysed by 4-aminobutyrate aminotransferase / (S)-3-amino-2-methylpropionate transaminase / 5-aminovalerate transaminase: gabT (FQV43_00120).
